A KEGG organism pathway
Organism: Acetobacter oryzoeni (Prokaryotes > Bacteria > Alphaproteobacteria > Acetobacter)
Projected from a reference pathway through KEGG orthologs, so not all of it need apply to this organism.

Reaction sequence 1:
1) Pyruvate => (S)-2-Acetolactate. (S)-2-Acetolactate + CO2 <=> 2 Pyruvate (R00226, EC 2.2.1.6). Catalysed by acetolactate synthase I/II/III large subunit: alsS (EOV40_001920), ilvB (EOV40_008990); acetolactate synthase I/III small subunit: ilvN (EOV40_008985).
2) (S)-2-Acetolactate <=> 3-Hydroxy-3-methyl-2-oxobutanoic acid (R05071, EC 1.1.1.86). Catalysed by ketol-acid reductoisomerase: ilvC (EOV40_008980).
3) 3-Hydroxy-3-methyl-2-oxobutanoic acid => (R)-2,3-Dihydroxy-3-methylbutanoate. (R)-2,3-Dihydroxy-3-methylbutanoate + NADP+ <=> 3-Hydroxy-3-methyl-2-oxobutanoic acid + NADPH + H+ (R04440, EC 1.1.1.86). Catalysed by ketol-acid reductoisomerase: ilvC.
* Alternative to steps 2-3: (S)-2-Acetolactate => (R)-2,3-Dihydroxy-3-methylbutanoate. (R)-2,3-Dihydroxy-3-methylbutanoate + NADP+ <=> (S)-2-Acetolactate + NADPH + H+ (R04439, EC 1.1.1.86). Catalysed by ketol-acid reductoisomerase: ilvC.
4) (R)-2,3-Dihydroxy-3-methylbutanoate => 3-Methyl-2-oxobutanoic acid. (R)-2,3-Dihydroxy-3-methylbutanoate <=> 3-Methyl-2-oxobutanoic acid + H2O (R04441, EC 4.2.1.9). Catalysed by dihydroxy-acid dehydratase: ilvD (EOV40_012040).
5) 3-Methyl-2-oxobutanoic acid <=> L-Valine. L-Valine + 2-Oxoglutarate <=> 3-Methyl-2-oxobutanoic acid + L-Glutamate (R01214, EC 2.6.1.42). Catalysed by branched-chain amino acid aminotransferase: EOV40_009090, EOV40_010285.
6) New starting compound: 2-Oxobutanoate => (S)-2-Aceto-2-hydroxybutanoate. Pyruvate + 2-Oxobutanoate <=> (S)-2-Aceto-2-hydroxybutanoate + CO2 (R08648, EC 2.2.1.6). Catalysed by acetolactate synthase I/II/III large subunit: alsS, ilvB; acetolactate synthase I/III small subunit: ilvN.
7) (S)-2-Aceto-2-hydroxybutanoate <=> (R)-3-Hydroxy-3-methyl-2-oxopentanoate (R05069, EC 1.1.1.86). Catalysed by ketol-acid reductoisomerase: ilvC.
8) (R)-3-Hydroxy-3-methyl-2-oxopentanoate => (R)-2,3-Dihydroxy-3-methylpentanoate. (R)-2,3-Dihydroxy-3-methylpentanoate + NADP+ <=> (R)-3-Hydroxy-3-methyl-2-oxopentanoate + NADPH + H+ (R05068, EC 1.1.1.86). Catalysed by ketol-acid reductoisomerase: ilvC.
9) (R)-2,3-Dihydroxy-3-methylpentanoate => (S)-3-Methyl-2-oxopentanoic acid. (R)-2,3-Dihydroxy-3-methylpentanoate <=> (S)-3-Methyl-2-oxopentanoic acid + H2O (R05070, EC 4.2.1.9). Catalysed by dihydroxy-acid dehydratase: ilvD.
10) (S)-3-Methyl-2-oxopentanoic acid <=> L-Isoleucine. L-Isoleucine + 2-Oxoglutarate <=> (S)-3-Methyl-2-oxopentanoic acid + L-Glutamate (R02199, EC 2.6.1.42). Catalysed by branched-chain amino acid aminotransferase: EOV40_009090, EOV40_010285.

Reaction sequence 2:
1) Oxaloacetate + Acetyl-CoA => Citrate. Citrate + CoA <=> Acetyl-CoA + H2O + Oxaloacetate (R00351, EC 2.3.3.1, 2.3.3.5). Catalysed by citrate synthase: gltA (EOV40_004895); 2-methylcitrate synthase: prpC (EOV40_001815).
2) Citrate => Isocitrate. Citrate <=> cis-Aconitate + H2O (R01325, EC 4.2.1.3). Catalysed by aconitate hydratase A / 2-methylisocitrate dehydratase: acnA (EOV40_012195). Then: Isocitrate <=> cis-Aconitate + H2O (R01900, EC 4.2.1.3). Catalysed by aconitate hydratase A / 2-methylisocitrate dehydratase: acnA. Alternatively: Citrate <=> Isocitrate (R01324, EC 4.2.1.3). Catalysed by aconitate hydratase A / 2-methylisocitrate dehydratase: acnA.
3) Isocitrate => 2-Oxoglutarate. Isocitrate + NADP+ <=> Oxalosuccinate + NADPH + H+ (R01899, EC 1.1.1.42). Catalysed by isocitrate dehydrogenase: EOV40_002895. Then: Oxalosuccinate <=> 2-Oxoglutarate + CO2 (R00268, EC 1.1.1.42). Catalysed by isocitrate dehydrogenase: EOV40_002895. Alternatively: Isocitrate + NADP+ <=> 2-Oxoglutarate + CO2 + NADPH + H+ (R00267, EC 1.1.1.42). Catalysed by isocitrate dehydrogenase: EOV40_002895. Alternatively: Isocitrate + NAD+ <=> 2-Oxoglutarate + CO2 + NADH + H+ (R00709, EC 1.1.1.41). Catalysed by isocitrate dehydrogenase (NAD+): EOV40_004770.

Reaction sequence 3:
1) L-Glutamate => N-Acetyl-L-glutamate. Acetyl-CoA + L-Glutamate <=> CoA + N-Acetyl-L-glutamate (R00259, EC 2.3.1.1). Catalysed by glutamate N-acetyltransferase / amino-acid N-acetyltransferase: argJ (EOV40_012740).
2) N-Acetyl-L-glutamate => N-Acetyl-L-glutamate 5-phosphate. ATP + N-Acetyl-L-glutamate <=> ADP + N-Acetyl-L-glutamate 5-phosphate (R02649, EC 2.7.2.8). Catalysed by acetylglutamate kinase: argB (EOV40_003110).
3) N-Acetyl-L-glutamate 5-phosphate => N-Acetyl-L-glutamate 5-semialdehyde. N-Acetyl-L-glutamate 5-semialdehyde + Orthophosphate + NADP+ <=> N-Acetyl-L-glutamate 5-phosphate + NADPH + H+ (R03443, EC 1.2.1.38). Catalysed by N-acetyl-gamma-glutamyl-phosphate reductase: argC (EOV40_001680).
4) N-Acetyl-L-glutamate 5-semialdehyde => N-Acetylornithine. N-Acetylornithine + 2-Oxoglutarate <=> N-Acetyl-L-glutamate 5-semialdehyde + L-Glutamate (R02283, EC 2.6.1.11). Catalysed by acetylornithine/N-succinyldiaminopimelate aminotransferase: EOV40_003415.
5) N-Acetylornithine => L-Ornithine. N-Acetylornithine + H2O <=> Acetate + L-Ornithine (R00669, EC 3.5.1.16). Catalysed by acetylornithine deacetylase: argE (EOV40_013935). Alternatively: N-Acetylornithine + L-Glutamate <=> L-Ornithine + N-Acetyl-L-glutamate (R02282, EC 2.3.1.35). Catalysed by glutamate N-acetyltransferase / amino-acid N-acetyltransferase: argJ.

Reaction sequence 4:
1) 3-Methyl-2-oxobutanoic acid + Acetyl-CoA => alpha-Isopropylmalate. alpha-Isopropylmalate + CoA <=> Acetyl-CoA + 3-Methyl-2-oxobutanoic acid + H2O (R01213, EC 2.3.3.13). Catalysed by 2-isopropylmalate synthase: EOV40_000610.
2) alpha-Isopropylmalate => (2R,3S)-3-Isopropylmalate. alpha-Isopropylmalate <=> 2-Isopropylmaleate + H2O (R03968, EC 4.2.1.33). Catalysed by 3-isopropylmalate/(R)-2-methylmalate dehydratase large subunit: leuC (EOV40_008085); 3-isopropylmalate/(R)-2-methylmalate dehydratase small subunit: leuD (EOV40_008080). Then: (2R,3S)-3-Isopropylmalate <=> 2-Isopropylmaleate + H2O (R04001, EC 4.2.1.33). Catalysed by 3-isopropylmalate/(R)-2-methylmalate dehydratase large subunit: leuC; 3-isopropylmalate/(R)-2-methylmalate dehydratase small subunit: leuD.
3) (2R,3S)-3-Isopropylmalate => 4-Methyl-2-oxopentanoate. (2R,3S)-3-Isopropylmalate + NAD+ <=> (2S)-2-Isopropyl-3-oxosuccinate + NADH + H+ (R04426, EC 1.1.1.85). Catalysed by 3-isopropylmalate dehydrogenase: leuB (EOV40_008075). Then: 4-Methyl-2-oxopentanoate + CO2 <=> (2S)-2-Isopropyl-3-oxosuccinate (R01652). Non-enzymatic.

Reaction sequence 5:
1) Pyruvate + Thiamin diphosphate => 2-(alpha-Hydroxyethyl)thiamine diphosphate. Pyruvate + Thiamin diphosphate <=> 2-(alpha-Hydroxyethyl)thiamine diphosphate + CO2 (R00014, EC 1.2.4.1, 2.2.1.6). Catalysed by pyruvate dehydrogenase E1 component subunit alpha: pdhA (EOV40_005640); pyruvate dehydrogenase E1 component subunit beta: EOV40_005635; acetolactate synthase I/II/III large subunit: alsS, ilvB; acetolactate synthase I/III small subunit: ilvN.
2) 2-(alpha-Hydroxyethyl)thiamine diphosphate + Enzyme N6-(lipoyl)lysine <=> [Dihydrolipoyllysine-residue acetyltransferase] S-acetyldihydrolipoyllysine + Thiamin diphosphate (R03270, EC 1.2.4.1). Catalysed by pyruvate dehydrogenase E1 component subunit alpha: pdhA; pyruvate dehydrogenase E1 component subunit beta: EOV40_005635.
3) [Dihydrolipoyllysine-residue acetyltransferase] S-acetyldihydrolipoyllysine => Acetyl-CoA + Enzyme N6-(dihydrolipoyl)lysine. Acetyl-CoA + Enzyme N6-(dihydrolipoyl)lysine <=> CoA + [Dihydrolipoyllysine-residue acetyltransferase] S-acetyldihydrolipoyllysine (R02569, EC 2.3.1.12). Catalysed by pyruvate dehydrogenase E2 component (dihydrolipoyllysine-residue acetyltransferase): EOV40_002750, EOV40_005630.
* Alternative to steps 1-3: Pyruvate => Acetyl-CoA. Pyruvate + CoA + NAD+ <=> Acetyl-CoA + CO2 + NADH + H+ (R00209, EC 1.2.1.104). Catalysed by pyruvate dehydrogenase E1 component subunit alpha: pdhA; pyruvate dehydrogenase E1 component subunit beta: EOV40_005635; dihydrolipoyl dehydrogenase: EOV40_003585, lpdA (EOV40_005625); pyruvate dehydrogenase E2 component (dihydrolipoyllysine-residue acetyltransferase): EOV40_002750, EOV40_005630. Alternatively: 2 Reduced ferredoxin + Acetyl-CoA + CO2 + 2 H+ <=> 2 Oxidized ferredoxin + Pyruvate + CoA (R01196, EC 1.2.7.1). Catalysed by pyruvate-ferredoxin/flavodoxin oxidoreductase: nifJ (EOV40_006815). Alternatively: Pyruvate + CoA + Oxidized flavodoxin <=> Acetyl-CoA + CO2 + Reduced flavodoxin (R10866, EC 1.2.8.1). Catalysed by pyruvate-ferredoxin/flavodoxin oxidoreductase: nifJ.
4) Enzyme N6-(dihydrolipoyl)lysine => Enzyme N6-(lipoyl)lysine. Enzyme N6-(dihydrolipoyl)lysine + NAD+ <=> Enzyme N6-(lipoyl)lysine + NADH + H+ (R07618, EC 1.8.1.4). Catalysed by dihydrolipoyl dehydrogenase: EOV40_003585, lpdA.

Reaction sequence 6 (genes listed for only part of it):
1) Pyruvate => (R)-2-Methylmalate. Reaction R07399. No gene is listed for this step.
2) (R)-2-Methylmalate => 2-Methylmaleate. (R)-2-Methylmalate <=> 2-Methylmaleate + H2O (R03896, EC 4.2.1.35). Catalysed by 3-isopropylmalate/(R)-2-methylmalate dehydratase large subunit: leuC; 3-isopropylmalate/(R)-2-methylmalate dehydratase small subunit: leuD.
3) 2-Methylmaleate => D-erythro-3-Methylmalate. 2-Methylmaleate + H2O <=> D-erythro-3-Methylmalate (R03898, EC 4.2.1.35). Catalysed by 3-isopropylmalate/(R)-2-methylmalate dehydratase large subunit: leuC; 3-isopropylmalate/(R)-2-methylmalate dehydratase small subunit: leuD.
4) D-erythro-3-Methylmalate => 2-Oxobutanoate. 2-Oxobutanoate + CO2 + NADH + H+ <=> D-erythro-3-Methylmalate + NAD+ (R00994, EC 1.1.1.85). Catalysed by 3-isopropylmalate dehydrogenase: leuB.

Further reactions:
* L-Aspartate => 4-Phospho-L-aspartate. ATP + L-Aspartate <=> ADP + 4-Phospho-L-aspartate (R00480, EC 2.7.2.4). Catalysed by aspartate kinase: EOV40_005190.
* 4-Phospho-L-aspartate => L-Aspartate 4-semialdehyde. L-Aspartate 4-semialdehyde + Orthophosphate + NADP+ <=> 4-Phospho-L-aspartate + NADPH + H+ (R02291, EC 1.2.1.11). Catalysed by aspartate-semialdehyde dehydrogenase: EOV40_000365.
* Links 2-Oxoglutarate + L-Phenylalanine and L-Glutamate + Phenylpyruvate. L-Phenylalanine + 2-Oxoglutarate <=> Phenylpyruvate + L-Glutamate (R00694, EC 2.6.1.1). Catalysed by aspartate aminotransferase: EOV40_009125, EOV40_009130, EOV40_009570.
* Links 2-Oxoglutarate + L-Tyrosine and L-Glutamate + 3-(4-Hydroxyphenyl)pyruvate. L-Tyrosine + 2-Oxoglutarate <=> 3-(4-Hydroxyphenyl)pyruvate + L-Glutamate (R00734, EC 2.6.1.1). Catalysed by aspartate aminotransferase: EOV40_009125, EOV40_009130, EOV40_009570.
* 2-Oxoglutarate => Succinyl-CoA. 2-Oxoglutarate + CoA + NAD+ <=> Succinyl-CoA + CO2 + NADH + H+ (R08549, EC 1.2.1.105). Catalysed by 2-oxoglutarate dehydrogenase E1 component: EOV40_003575; dihydrolipoyl dehydrogenase: EOV40_003585, lpdA; 2-oxoglutarate dehydrogenase E2 component (dihydrolipoamide succinyltransferase): odhB (EOV40_003580).
* 2-Oxoadipate => Glutaryl-CoA. 2-Oxoadipate + CoA + NAD+ <=> Glutaryl-CoA + CO2 + NADH + H+ (R01933, EC 1.2.1.-). Catalysed by dihydrolipoyl dehydrogenase: EOV40_003585, lpdA; 2-oxoglutarate dehydrogenase E2 component (dihydrolipoamide succinyltransferase): odhB.
* (S)-2-Acetolactate => (R)-Acetoin. (S)-2-Acetolactate <=> (R)-Acetoin + CO2 (R02948, EC 4.1.1.5). Catalysed by acetolactate decarboxylase: budA (EOV40_001915).
* 3-Methyl-2-oxobutanoic acid => 2-Methylpropanoyl-CoA. 3-Methyl-2-oxobutanoic acid + CoA + NAD+ <=> 2-Methylpropanoyl-CoA + CO2 + NADH + H+ (R01210, EC 1.2.1.25). Catalysed by dihydrolipoyl dehydrogenase: EOV40_003585, lpdA.
* 2-Oxobutanoate <=> (S)-2-Aminobutanoate. (S)-2-Aminobutanoate + 2-Oxoglutarate <=> 2-Oxobutanoate + L-Glutamate (R10991, EC 2.6.1.42). Catalysed by branched-chain amino acid aminotransferase: EOV40_009090, EOV40_010285.
* (S)-3-Methyl-2-oxopentanoic acid => (S)-2-Methylbutanoyl-CoA. (S)-3-Methyl-2-oxopentanoic acid + CoA + NAD+ <=> (S)-2-Methylbutanoyl-CoA + CO2 + NADH + H+ (R03171, EC 1.2.1.25). Catalysed by dihydrolipoyl dehydrogenase: EOV40_003585, lpdA.
* Oxaloacetate <=> L-Aspartate. L-Aspartate + 2-Oxoglutarate <=> Oxaloacetate + L-Glutamate (R00355, EC 2.6.1.1). Catalysed by aspartate aminotransferase: EOV40_009125, EOV40_009130, EOV40_009570.
* alpha-Isopropylmalate => (2R,3S)-3-Isopropylmalate. (2R,3S)-3-Isopropylmalate <=> alpha-Isopropylmalate (R10170, EC 4.2.1.33). Catalysed by 3-isopropylmalate/(R)-2-methylmalate dehydratase large subunit: leuC; 3-isopropylmalate/(R)-2-methylmalate dehydratase small subunit: leuD.
* (2R,3S)-3-Isopropylmalate => 4-Methyl-2-oxopentanoate. (2R,3S)-3-Isopropylmalate + NAD+ <=> 4-Methyl-2-oxopentanoate + CO2 + NADH + H+ (R10052, EC 1.1.1.85). Catalysed by 3-isopropylmalate dehydrogenase: leuB.
* 4-Methyl-2-oxopentanoate <=> L-Leucine. L-Leucine + 2-Oxoglutarate <=> 4-Methyl-2-oxopentanoate + L-Glutamate (R01090, EC 2.6.1.42). Catalysed by branched-chain amino acid aminotransferase: EOV40_009090, EOV40_010285.
* 4-Methyl-2-oxopentanoate => 3-Methylbutanoyl-CoA. 4-Methyl-2-oxopentanoate + CoA + NAD+ <=> 3-Methylbutanoyl-CoA + CO2 + NADH + H+ (R01651, EC 1.2.1.25). Catalysed by dihydrolipoyl dehydrogenase: EOV40_003585, lpdA.
* 2-(2'-Methylthio)ethylmalic acid <=> 3-(2'-Methylthio)ethylmalic acid (R08620, EC 4.2.1.170). Catalysed by 3-isopropylmalate/(R)-2-methylmalate dehydratase large subunit: leuC.
* Links 2-Oxo-5-methylthiopentanoic acid and Homomethionine. 2-Oxo-5-methylthiopentanoic acid + L-Amino acid <=> Homomethionine + 2-Oxo acid (R08622, EC 2.6.1.-). Catalysed by branched-chain amino acid aminotransferase: EOV40_009090, EOV40_010285.
* 2-(3'-Methylthio)propylmalic acid <=> 3-(3'-Methylthio)propylmalic acid (R08624, EC 4.2.1.170). Catalysed by 3-isopropylmalate/(R)-2-methylmalate dehydratase large subunit: leuC.
* Links 2-Oxo-6-methylthiohexanoic acid and Dihomomethionine. 2-Oxo-6-methylthiohexanoic acid + L-Amino acid <=> Dihomomethionine + 2-Oxo acid (R08626, EC 2.6.1.-). Catalysed by branched-chain amino acid aminotransferase: EOV40_009090, EOV40_010285.
* 2-(4'-Methylthio)butylmalic acid <=> 3-(4'-Methylthio)butylmalic acid (R08628, EC 4.2.1.170). Catalysed by 3-isopropylmalate/(R)-2-methylmalate dehydratase large subunit: leuC.
* 2-(5'-Methylthio)pentylmalic acid <=> 3-(5'-Methylthio)pentylmalic acid (R08634, EC 4.2.1.170). Catalysed by 3-isopropylmalate/(R)-2-methylmalate dehydratase large subunit: leuC.
* 2-(6'-Methylthio)hexylmalic acid <=> 3-(6'-Methylthio)hexylmalic acid (R08641, EC 4.2.1.170). Catalysed by 3-isopropylmalate/(R)-2-methylmalate dehydratase large subunit: leuC.
* 2-(7'-Methylthio)heptylmalic acid <=> 3-(7'-Methylthio)heptylmalic acid (R08645, EC 4.2.1.170). Catalysed by 3-isopropylmalate/(R)-2-methylmalate dehydratase large subunit: leuC.

The pathway described above: 2-Oxocarboxylic acid metabolism - Acetobacter oryzoeni
KEGG pathway aoy01210
Class: Pathway map

Modules complete in this genome:
* Valine/isoleucine biosynthesis, pyruvate => valine / 2-oxobutanoate => isoleucine (M00019)
* Ornithine biosynthesis, glutamate => ornithine (M00028)
* Citrate cycle, first carbon oxidation, oxaloacetate => 2-oxoglutarate (M00010)
* Citrate cycle, second carbon oxidation, 2-oxoglutarate => oxaloacetate (M00011)
* Leucine biosynthesis, 2-oxoisovalerate => 2-oxoisocaproate (M00432)
* Pyruvate oxidation, pyruvate => acetyl-CoA (M00307)
